180_genome (pavan-kumar-s/community_modelling): thiamine diphosphate biosynthesis III (Staphylococcus)
Organism: an organism or community that the file does not name
4 reactions and 2 genes.

- ATP + Thiamin -> H+ + TPP + AMP in the cytosol. ATP:thiamine diphosphotransferase (EC 2.7.6.2), no gene assigned.
- TPP + ATP -> ADP + Thiamin triphosphate in the cytosol. ATP:thiamine-diphosphate phosphotransferase (EC 2.7.6.2), no gene assigned.
- 4-Methyl-5--2-phosphoethyl-thiazole + 4-Amino-2-methyl-5-diphosphomethylpyrimidine -> PPi + Thiamine phosphate in the cytosol. 2-methyl-4-amino-5-hydroxymethylpyrimidine-diphosphate:4-methyl-5-(2-phosphoethyl)-thiazole 2-methyl-4-aminopyridine-5-methenyltransferase (EC 2.5.1.3), encoded by NODE_1_1200583_1199999 or NODE_1_1943574_1944155.
- H+ + 4-Amino-2-methyl-5-diphosphomethylpyrimidine + 2-(2-Carboxy-4-methylthiazol-5-yl)ethyl phosphate -> PPi + CO2 + Thiamine phosphate in the cytosol. thiamine-phosphate diphosphorylase (EC 2.5.1.3), encoded by NODE_1_1200583_1199999 or NODE_1_1943574_1944155.